Thiamine metabolism in Trypanosoma cruzi Dm28c
Subsystem of Trypanosoma cruzi Dm28c_GCA_003177105.1.seed (wupeng1998/PEAR), a genome-scale metabolic model of Trypanosoma cruzi Dm28c. It holds 8 reactions.
The model file names no subsystems; reactions are grouped by the subsystem or pathway that their identifiers have in BiGG, VMH, KEGG or MetaCyc, so a group may be only a fragment of its pathway.

- 4-Amino-5-phosphomethyl-2-methylpyrimidine + ATP + H+ → ADP + 4-Amino-2-methyl-5-diphosphomethylpyrimidine in the cytosol. ATP:4-amino-2-methyl-5-phosphomethylpyrimidine phosphotransferase (EC 2.7.4.7), no gene assigned.
- 4-Methyl-5--2-phosphoethyl-thiazole + 4-Amino-2-methyl-5-diphosphomethylpyrimidine → Thiamine phosphate + PPi in the cytosol. 2-methyl-4-amino-5-hydroxymethylpyrimidine-diphosphate:4-methyl-5-(2-phosphoethyl)-thiazole 2-methyl-4-aminopyridine-5-methenyltransferase (EC 2.5.1.3), no gene assigned.
- H2O + Thiamine phosphate → Thiamin + Phosphate in the cytosol. thiamin monophosphate phosphohydrolase (EC 3.1.3.-, 3.1.3.100, 3.1.3.2), no gene assigned.
- H2O + Thiamin → Toxopyrimidine + 4-Methyl-5--2-hydroxyethyl-thiazole + H+ in the cytosol. Thiamin hydrolase (EC 3.5.99.2), no gene assigned.
- Toxopyrimidine → AIR in the cytosol. rxn02485, no gene assigned.
- ATP + 4-Methyl-5--2-hydroxyethyl-thiazole → ADP + H+ + 4-Methyl-5--2-phosphoethyl-thiazole in the cytosol. ATP:4-methyl-5-(2-hydroxyethyl)-thiazole 2-phosphotransferase (EC 2.7.1.50), no gene assigned.
- ATP + H+ + Thiamine phosphate → ADP + TPP in the cytosol. ATP:thiamin-phosphate phosphotransferase (EC 2.7.4.16), no gene assigned.
- Pyruvate + H+ + Glyceraldehyde3-phosphate → CO2 + 1-deoxy-D-xylulose5-phosphate in the cytosol. 1-Deoxy-D-xylulose-5-phosphate pyruvate-lyase (carboxylating) (EC 2.2.1.7), no gene assigned.